AGORA2 Salmonella enterica subsp enterica serovar Enteritidis str CDC 2010K 1445: genome-scale metabolic model of Salmonella enterica subsp enterica serovar Enteritidis str CDC 2010K 1445 (version 2.01)
AGORA2 reconstructs the metabolism of human-associated microbes: drafts from KBase/ModelSEED refined with the DEMETER pipeline (Heinken et al. 2023, PMID 36658342).

The model has 1882 reactions, 1537 metabolites and 946 genes. Metabolites by compartment: cytosol 1161, extracellular space 188, periplasm 188.

Subsystems (reactions, genes):
- Transport, periplasmatic: 406, 0
- Exchange/demand reaction: 206, 102
- Glycerophospholipid metabolism: 189, 26
- Fatty acid synthesis: 127, 8
- Nucleotide interconversion: 75, 42
- Vitamin B12 metabolism: 36, 28
- Glycolysis/gluconeogenesis: 35, 36
- Cell wall biosynthesis: 35, 23
- Arginine and proline metabolism: 33, 33
- Valine, leucine, and isoleucine metabolism: 31, 33
- Reactions with no subsystem: 31, 17
- Lipopolysaccharide biosynthesis: 30, 23
- Pentose phosphate pathway: 28, 30
- Ubiquinone and other terpenoid-quinone biosynthesis: 24, 18
- Pyruvate metabolism: 24, 33
- Folate metabolism: 23, 18
- Pyrimidine synthesis: 23, 17
- Citric acid cycle: 22, 33
- Methionine and cysteine metabolism: 20, 22
- Starch and sucrose metabolism: 20, 13
- Fructose and mannose metabolism: 19, 20
- Peptide metabolism: 18, 7
- Glycine, serine, alanine, and threonine metabolism: 18, 24
- NAD metabolism: 18, 17
- Biotin metabolism: 17, 9
- Histidine metabolism: 17, 15
- Pentose and glucuronate interconversions: 16, 19
- Aminosugar metabolism: 16, 16
- Lysine metabolism: 15, 12
- Terpenoid backbone biosynthesis: 15, 9
- Tyrosine metabolism: 14, 17
- Vitamin B6 metabolism: 13, 13
- Purine catabolism: 13, 12
- Purine synthesis: 13, 12
- Thiamine metabolism: 13, 14
- Vitamin B2 metabolism: 13, 13
- CoA synthesis: 12, 11
- Pyrimidine catabolism: 12, 8
- Propanoate metabolism: 11, 17
- Drug metabolism: 11, 2
- Phenylalanine metabolism: 11, 21
- Glyoxylate and dicarboxylate metabolism: 11, 21
- Butanoate metabolism: 10, 10
- Fatty acid oxidation: 10, 7
- Alanine and aspartate metabolism: 10, 17
- Glutamate metabolism: 9, 14
- Tryptophan metabolism: 9, 12
- Heme synthesis: 9, 8
- Galactose metabolism: 9, 10
- Glutathione metabolism: 8, 12
- Urea cycle: 7, 10
- Ascorbate and aldarate metabolism: 6, 4
- Sulfur metabolism: 6, 8
- Unassigned: 6, 12
- Others: 5, 6
- Beta-alanine metabolism: 4, 3
- Nucleotide salvage pathway: 4, 4
- Cholesterol metabolism: 4, 3
- Tetrahydrobiopterin metabolism: 3, 2
- Plant polysaccharide degradation: 3, 1
- Inositol phosphate metabolism: 3, 1
- Nitrogen metabolism: 3, 2
- ROS detoxification: 3, 7
- Biosynthesis of siderophore group nonribosomal peptides: 2, 2
- Nucleotide sugar metabolism: 2, 5
- tRNA Charging: 2, 2
- Carbon fixation pathways in prokaryotes: 1, 2
- Phosphonate and phosphinate metabolism: 1, 1
- Aminobenzoate degradation: 1, 2
- Transport, extracellular: 1, 0
- Miscellaneous: 1, 2
- Squalene and cholesterol synthesis: 1, 1
- Aminophosphonate metabolism: 1, 1
- Oxidative phosphorylation: 1, 1
- Lipoate metabolism: 1, 2
- Selenoamino acid metabolism: 1, 1
- Naphthalene degradation: 1, 1